One subsystem of YH_bin_27_pep (JianfengLiu1/Biohydrogen_GEMs_iMeta), a genome-scale metabolic model of an organism or community that the file does not name: 72 reactions and 32 genes.
The model file names no subsystems; reactions are grouped by the subsystem or pathway that their identifiers have in BiGG, VMH, KEGG or MetaCyc, so a group may be only a fragment of its pathway.

- AMP + ATP <-> 2 ADP in the cytosol. Adenylate kinase (EC 2.7.4.3), encoded by YH_bin_27_GM000548.
- AMP + GTP <-> ADP + GDP in the cytosol. Adentylate kinase (GTP) (EC 2.7.4.10, 2.7.4.4), encoded by YH_bin_27_GM000548 or YH_bin_27_GM001820.
- Adenine + 5-Phospho-alpha-D-ribose 1-diphosphate -> AMP + Diphosphate in the cytosol. Adenine phosphoribosyltransferase (EC 2.4.2.7, 2.4.2.8), encoded by YH_bin_27_GM001793.
- 2 ATP + H+ -> P1,P4-Bis(5'-adenosyl) tetraphosphate + Diphosphate in the cytosol. Ap4A synthetase (EC 2.7.7), encoded by YH_bin_27_GM000388.
- P1,P4-Bis(5'-adenosyl) tetraphosphate + H2O -> 2 ADP + 2 H+ in the cytosol. Ap4A hydrolase (EC 3.6.1.41), no gene assigned.
- ATP + H2O + H+ -> ITP + Ammonium in the cytosol. ATP amine hydrolysis (spontaneous) (EC 3.5.4.17, 3.5.4.18), spontaneous (no gene).
- AMP + ITP <-> ADP + IDP in the cytosol. Adentylate kinase (ITP), encoded by YH_bin_27_GM000548.
- H2O + ITP -> H+ + IDP + Phosphate in the cytosol. Nucleoside-triphosphatase (ITP) (EC 3.6.1.5), encoded by YH_bin_27_GM002117.
- H2O + ITP -> H+ + IMP + Diphosphate in the cytosol. Nucleoside triphosphate pyrophosphorylase (itp) (EC 3.6.1.-, 3.6.1.8, 3.6.1.9), encoded by YH_bin_27_GM000156 or YH_bin_27_GM001688.
- H2O + IMP -> Inosine + Phosphate in the cytosol. 5'-nucleotidase (IMP) (EC 3.1.3.5, 3.1.3.99), encoded by YH_bin_27_GM001353.
- ATP + Inosine -> ADP + H+ + IMP in the cytosol. Insosine kinase (EC 2.7.1.73), no gene assigned.
- Cytosine + H2O + H+ -> Ammonium + Uracil in the cytosol. Cytosine deaminase (EC 3.5.4.1), encoded by YH_bin_27_GM000074.
- Deoxyuridine + Phosphate <-> 2-Deoxy-D-ribose 1-phosphate + Uracil in the cytosol. Deoxyuridine phosphorylase (EC 2.4.2.1, 2.4.2.2, 2.4.2.3, 2.4.2.4), encoded by YH_bin_27_GM000517.
- Phosphate + Thymidine <-> 2-Deoxy-D-ribose 1-phosphate + Thymine in the cytosol. Thymidine phosphorylase (EC 2.4.2.2, 2.4.2.4), encoded by YH_bin_27_GM000517.
- Phosphate + Uridine <-> Alpha-D-Ribose 1-phosphate + Uracil in the cytosol. Pyrimidine-nucleoside phosphorylase (uracil) (EC 2.4.2.2, 2.4.2.3), encoded by YH_bin_27_GM000517.
- 5-Phospho-alpha-D-ribose 1-diphosphate + Uracil -> Diphosphate + UMP in the cytosol. Uracil phosphoribosyltransferase (EC 2.4.2.9), encoded by YH_bin_27_GM001965.
- H2O + UMP -> Phosphate + Uridine in the cytosol. 5'-nucleotidase (UMP) (EC 3.1.3.5), encoded by YH_bin_27_GM001353.
- 2 GTP -> Cyclic diguanosine monophosphate + 2 Diphosphate in the cytosol. Diguanylate cyclase, encoded by YH_bin_27_GM000599 or YH_bin_27_GM000651 or YH_bin_27_GM000840 or YH_bin_27_GM000987 or YH_bin_27_GM001279.
- GTP + H2O + H+ -> Ammonium + XTP in the cytosol. GTP amine hydrolysis (spontaneous), spontaneous (no gene).
- H2O + XTP -> H+ + Diphosphate + Xanthosine 5'-phosphate in the cytosol. Nucleoside triphosphate pyrophosphorylase (xtp) (EC 3.6.1.-, 3.6.1.66), encoded by YH_bin_27_GM001688.
- Guanine + 5-Phospho-alpha-D-ribose 1-diphosphate -> GMP + Diphosphate in the cytosol. Guanine phosphoribosyltransferase (EC 2.4.2.22, 2.4.2.7, 2.4.2.8), encoded by YH_bin_27_GM001793.
- ATP + GMP <-> ADP + GDP in the cytosol. Guanylate kinase (GMP:ATP) (EC 2.7.4.8), encoded by YH_bin_27_GM001820.
- 5-Phosphoguanylyl(3->5)guanosine + H2O -> 2 GMP + H+ in the cytosol. Linear diguanylate phosphodiesterase, no gene assigned.
- GDP + H2O -> GMP + H+ + Phosphate in the cytosol. Nucleoside diphosphatase  GDP (EC 3.6.1.42, 3.6.1.5, 3.6.1.6), encoded by YH_bin_27_GM001590.
- H2O + UDP -> H+ + Phosphate + UMP in the cytosol. Nucleoside diphosphatase  UDP (EC 3.1.3.2, 3.6.1.5, 3.6.1.6, 3.6.1.9), encoded by YH_bin_27_GM001590.
- ATP + GDP <-> ADP + GTP in the cytosol. Nucleoside-diphosphate kinase (ATP:GDP) (EC 2.7.4.6), encoded by YH_bin_27_GM000197 or YH_bin_27_GM000548.
- ATP + UDP <-> ADP + UTP in the cytosol. Nucleoside-diphosphate kinase (ATP:UDP) (EC 2.7.4.6), encoded by YH_bin_27_GM000197 or YH_bin_27_GM000548.
- H2O + UTP -> H+ + Diphosphate + UMP in the cytosol. Nucleoside triphosphate pyrophosphorylase (utp) (EC 3.6.1.8, 3.6.1.9), encoded by YH_bin_27_GM000156.
- Reduced thioredoxin + UTP -> DUTP + H2O + Oxidized thioredoxin in the cytosol. Ribonucleoside triphosphate reductase  UTP (EC 1.17.4.2), encoded by YH_bin_27_GM000869.
- DUTP + H2O -> DUMP + H+ + Diphosphate in the cytosol. DUTP diphosphatase (EC 3.6.1.-, 3.6.1.23, 3.6.1.9), encoded by YH_bin_27_GM000100 or YH_bin_27_GM000156.
- ATP + DUDP <-> ADP + DUTP in the cytosol. Nucleoside-diphosphate kinase (ATP:dUDP) (EC 2.7.4.6), encoded by YH_bin_27_GM000197 or YH_bin_27_GM000548.
- ATP + H+ + Nicotinate D-ribonucleotide <-> Deamino-NAD+ + Diphosphate in the cytosol. Nicotinate-nucleotide adenylyltransferase (EC 2.7.7.1, 2.7.7.18), encoded by YH_bin_27_GM000778.
- CMP + H2O -> Cytidine + Phosphate in the cytosol. 5'-nucleotidase (CMP) (EC 3.1.3.5, 3.1.3.91), encoded by YH_bin_27_GM001353.
- Cytidine + H2O + H+ -> Ammonium + Uridine in the cytosol. Cytidine deaminase (EC 3.5.4.5), encoded by YH_bin_27_GM000515.
- Cytidine + GTP -> CMP + GDP + H+ in the cytosol. Cytidine kinase (GTP) (EC 2.7.1.213, 2.7.1.48), no gene assigned.
- AMP + H2O -> Adenosine + Phosphate in the cytosol. 5'-nucleotidase (AMP) (EC 3.1.3.5), encoded by YH_bin_27_GM001353.
- Adenosine + H2O + H+ -> Inosine + Ammonium in the cytosol. Adenosine deaminase (EC 3.5.4.4), encoded by YH_bin_27_GM000205.
- Adenosine + ATP -> ADP + AMP + H+ in the cytosol. Adenosine kinase (EC 2.7.1.20, 2.7.1.74), encoded by YH_bin_27_GM000548.
- GTP + H2O -> GDP + H+ + Phosphate in the cytosol. Nucleoside-triphosphatase (GTP) (EC 3.6.1.15, 3.6.1.5, 3.6.5.1, 3.6.5.2, 3.6.5.3, 3.6.5.4, 3.6.5.5, 3.6.5.6), encoded by YH_bin_27_GM000763 or YH_bin_27_GM000806 or YH_bin_27_GM002002 or YH_bin_27_GM002117 or (YH_bin_27_GM001688 and YH_bin_27_GM002002).
- GTP + H2O -> GMP + H+ + Diphosphate in the cytosol. Nucleoside triphosphate pyrophosphorylase (gtp) (EC 3.6.1.-, 3.6.1.8, 3.6.1.9), encoded by YH_bin_27_GM000156.
- ATP + H2O -> AMP + H+ + Diphosphate in the cytosol. Nucleoside triphosphate pyrophosphorylase (atp) (EC 3.6.1.8, 3.6.1.9), encoded by YH_bin_27_GM000156.
- H+ + Phosphoenolpyruvate + UDP -> Pyruvate + UTP in the cytosol. Pyruvate kinase(2) (EC 2.7.1.40), encoded by YH_bin_27_GM001331.
- GDP + H+ + Phosphoenolpyruvate -> GTP + Pyruvate in the cytosol. Pyruvate kinase(3) (EC 2.7.1.40), encoded by YH_bin_27_GM001331.
- ADP + Reduced thioredoxin -> DADP + H2O + Oxidized thioredoxin in the cytosol. Ribonucleoside-diphosphate reductase (ADP) (EC 1.17.4.1), encoded by YH_bin_27_GM001754.
- ATP + DAMP <-> ADP + DADP in the cytosol. Deoxyadenylate kinase (EC 2.7.4.11, 2.7.4.13, 2.7.4.3), encoded by YH_bin_27_GM000548.
- ATP + DADP <-> ADP + DATP in the cytosol. Nucleoside-diphosphate kinase (ATP:dADP) (EC 2.7.4.6), encoded by YH_bin_27_GM000197 or YH_bin_27_GM000548.
- DATP + H2O -> DAMP + H+ + Diphosphate in the cytosol. Nucleoside triphosphate pyrophosphorylase (datp) (EC 3.6.1.19, 3.6.1.9), encoded by YH_bin_27_GM000156.
- GDP + Reduced thioredoxin -> DGDP + H2O + Oxidized thioredoxin in the cytosol. Ribonucleoside-diphosphate reductase (GDP) (EC 1.17.4.1), encoded by YH_bin_27_GM001754.
- ATP + DGMP <-> ADP + DGDP in the cytosol. Deoxyguanylate kinase (dGMP:ATP) (EC 2.7.4.12, 2.7.4.13, 2.7.4.8), encoded by YH_bin_27_GM001820.
- ATP + DGDP <-> ADP + DGTP in the cytosol. Nucleoside-diphosphate kinase (ATP:dGDP) (EC 2.7.4.6), encoded by YH_bin_27_GM000197 or YH_bin_27_GM000548.
- DGTP + H2O -> DGMP + H+ + Diphosphate in the cytosol. Nucleoside triphosphate pyrophosphorylase (dgtp) (EC 3.6.1.-, 3.6.1.19, 3.6.1.9), encoded by YH_bin_27_GM000156.
- DGMP + H2O -> Deoxyguanosine + Phosphate in the cytosol. 5'-nucleotidase (dGMP) (EC 3.1.3.5, 3.1.3.89), encoded by YH_bin_27_GM001353.
- DGTP + H2O -> Deoxyguanosine + Inorganic triphosphate in the cytosol. Nucleoside triphosphate tripolyhydrolase (EC 3.1.5.1), encoded by YH_bin_27_GM001972.
- Reduced thioredoxin + UDP -> DUDP + H2O + Oxidized thioredoxin in the cytosol. Ribonucleoside-diphosphate reductase (UDP) (EC 1.17.4.1), encoded by YH_bin_27_GM000156 or YH_bin_27_GM001754.
- ATP + Reduced thioredoxin -> DATP + H2O + Oxidized thioredoxin in the cytosol. Ribonucleoside triphosphate reductase  ATP (EC 1.17.4.2), encoded by YH_bin_27_GM000869.
- GTP + Reduced thioredoxin -> DGTP + H2O + Oxidized thioredoxin in the cytosol. Ribonucleoside triphosphate reductase  GTP (EC 1.17.4.2), encoded by YH_bin_27_GM000869.
- CDP + H2O -> CMP + H+ + Phosphate in the cytosol. CDP phosphohydrolase (EC 3.6.1.5, 3.6.1.6), encoded by YH_bin_27_GM001590.
- DCTP + H2O + H+ -> DUTP + Ammonium in the cytosol. DCTP deaminase (EC 3.5.4.13), encoded by YH_bin_27_GM001408.
- Deoxycytidine + H2O + H+ -> Deoxyuridine + Ammonium in the cytosol. Deoxycytidine deaminase (EC 3.5.4.5), encoded by YH_bin_27_GM000515 or YH_bin_27_GM001408.
- ATP + DTMP <-> ADP + DTDP in the cytosol. DTMP kinase (EC 2.7.4.12, 2.7.4.13, 2.7.4.9), encoded by YH_bin_27_GM000943.
- ATP + DTDP <-> ADP + DTTP in the cytosol. Nucleoside-diphosphate kinase (ATP:dTDP) (EC 2.7.4.6), encoded by YH_bin_27_GM000197 or YH_bin_27_GM000548.
- DTTP + H2O -> DTMP + H+ + Diphosphate in the cytosol. Nucleoside triphosphate pyrophosphorylase (dttp) (EC 3.6.1.19, 3.6.1.9), encoded by YH_bin_27_GM000156.
- DTMP + H2O -> Phosphate + Thymidine in the cytosol. 5'-nucleotidase (dTMP) (EC 3.1.3.35, 3.1.3.5, 3.1.3.89), encoded by YH_bin_27_GM001353.
- ATP + CDP <-> ADP + CTP in the cytosol. Nucleoside-diphosphate kinase (ATP:CDP) (EC 2.7.4.6), encoded by YH_bin_27_GM000197 or YH_bin_27_GM000548.
- CTP + H2O -> CDP + H+ + Phosphate in the cytosol. Nucleoside-triphosphatase (CTP) (EC 3.6.1.15, 3.6.1.5), encoded by YH_bin_27_GM000962 or YH_bin_27_GM002117.
- CDP + H+ + Phosphoenolpyruvate -> CTP + Pyruvate in the cytosol. Pyruvate kinase(4) (EC 2.7.1.40), encoded by YH_bin_27_GM001331.
- CTP + H2O -> CMP + H+ + Diphosphate in the cytosol. Nucleoside triphosphate pyrophosphorylase (ctp) (EC 3.6.1.65, 3.6.1.8, 3.6.1.9), encoded by YH_bin_27_GM000156.
- CTP + Reduced thioredoxin -> DCTP + H2O + Oxidized thioredoxin in the cytosol. Ribonucleoside triphosphate reductase  CTP (EC 1.17.4.2), encoded by YH_bin_27_GM000869.
- ATP + DCDP <-> ADP + DCTP in the cytosol. Nucleoside-diphosphate kinase (ATP:dCDP) (EC 2.7.4.6), encoded by YH_bin_27_GM000197 or YH_bin_27_GM000548.
- DCTP + H2O -> DCMP + H+ + Diphosphate in the cytosol. Nucleoside triphosphate pyrophosphorylase (dctp) (EC 3.6.1.12, 3.6.1.65, 3.6.1.9), encoded by YH_bin_27_GM000156.
- DCMP + H2O -> Deoxycytidine + Phosphate in the cytosol. 5'-nucleotidase (dCMP) (EC 3.1.3.5, 3.1.3.89), encoded by YH_bin_27_GM001353.
- CDP + Reduced thioredoxin -> DCDP + H2O + Oxidized thioredoxin in the cytosol. Ribonucleoside-diphosphate reductase (CDP) (EC 1.17.4.1), encoded by YH_bin_27_GM001754.

Subsystem: Nucleotide Salvage Pathway